Steroid metabolism in Homo sapiens
Subsystem of blankName (saracardoso/Metabolic_Models), a genome-scale metabolic model of Homo sapiens. It holds 73 reactions and 92 genes.

reaction | equation | compartment | EC | gene rule | PMID
MAR01644 | 3alpha,7alpha,12alpha-trihydroxy-5beta-cholest-24-enoyl-CoA + H2O → (24R,25R)3alpha,7alpha,12alpha,24-tetrahydroxy-5beta-cholestanoyl-CoA | mitochondria | 4.2.1.107 | ACAA1 and EHHADH and HSD17B4 | 10709654
MAR01651 | (24R,25R)3alpha,7alpha,12alpha,24-tetrahydroxy-5beta-cholestanoyl-CoA + NAD+ ⇌ 3alpha,7alpha,12alpha-trihydroxy-5beta-24-oxocholestanoyl-CoA + H+ + NADH | mitochondria | 1.1.1.35, 1.1.1.211 | HSD17B10 and HADHA and HADH | 10709654
MAR01920 | cholesterol-sulfate + H2O → cholesterol + H+ + sulfate | cytosol | 3.1.6.2 | STS | 1606923, 10049998 Closed in the default model.
MAR01924 | cholesterol + STAR → cholesterol-STAR | cytosol | - | STARD7 or STARD8 or STARD13 or STAR or STARD9 or STARD4 or STARD5 or STARD6 or STARD10 | 15897605 Closed in the default model.
MAR01926 | cholesterol-STAR → cholesterol + STAR | mitochondria | - | - | 16973755 Closed in the default model.
MAR01927 | cholesterol + H+ + NADPH + O2 → 22beta-hydroxycholesterol + H2O + NADP+ | mitochondria | 1.14.13.- | COQ6 or CYP2E1 or CYP4V2 | 9578606, 3024157 Closed in the default model.
MAR01928 | 22beta-hydroxycholesterol + H+ + NADPH + O2 → 20alpha,22beta dihydroxycholesterol + H2O + NADP+ | mitochondria | 1.14.15.16 | CYP11A1 | 3024157, 9578606 Closed in the default model.
MAR01929 | 20alpha,22beta dihydroxycholesterol + H+ + NADPH + O2 → 2 H2O + isocaproic-aldehyde + NADP+ + pregnenolone | mitochondria | 1.14.15.16 | CYP11A1 | 9578606, 3024157 Closed in the default model.
MAR07935 | cholesterol + H+ + NADPH + 2 O2 → 2 H2O + isocaproic-aldehyde + NADP+ + pregnenolone | mitochondria | 1.14.15.6 | CYP11A1 | -
MAR01940: Formation of 21-hydroxypregnenolone | H+ + NADPH + O2 + pregnenolone → 21-hydroxypregnenolone + H2O + NADP+ | cytosol | 1.14.99.10 | CYP21A2 | - Closed in the default model.
MAR01941: Formation of 11-deoxycorticosterone | 21-hydroxypregnenolone + NAD+ → 11-deoxycorticosterone + H+ + NADH | cytosol | 1.1.1.145, 5.3.3.1 | HSD3B1 or HSD3B2 | -
MAR01948 | 17alpha-hydroxypregnenolone + H+ + NADPH + O2 → 17alpha,21-dihydroxypregnenolone + H2O + NADP+ | cytosol | 1.14.99.10 | CYP21A2 | - Closed in the default model.
MAR01949 | 17alpha,21-dihydroxypregnenolone + NAD+ → 11-deoxycortisol + H+ + NADH | cytosol | 1.1.1.145, 5.3.3.1 | HSD3B1 or HSD3B2 | - Closed in the default model.
MAR01990 | cortisol + H2O + NADP+ → 21-deoxycortisol + H+ + NADPH + O2 | cytosol | 1.14.99.10 | CYP21A2 | -
MAR01991 | 21-deoxycortisol + H2O + NADP+ → 11beta-hydroxyprogesterone + H+ + NADPH + O2 | cytosol | 1.14.99.9 | CYP17A1 | -
MAR01992 | 11beta-hydroxyprogesterone + H+ + NADPH + O2 → corticosterone + H2O + NADP+ | cytosol | 1.14.99.10 | CYP21A2 | -
MAR02003 | 3alpha-hydroxy-5alpha-pregnan-20-one + NADP+ → 5alpha-pregnane-3,20-dione + H+ + NADPH | cytosol | 1.1.1.213 | AKR1C2 or AKR1C1 or AKR1C3 or AKR1C4 | - Closed in the default model.
MAR02002 | 5alpha-pregnane-3,20-dione + NADP+ ⇌ H+ + NADPH + progesterone | cytosol | 1.3.1.30 | SRD5A3 or SRD5A1 or SRD5A2 | -
MAR01993 | H+ + NADPH + O2 + progesterone → 11beta-hydroxyprogesterone + H2O + NADP+ | cytosol | 1.14.15.4 | CYP11B1 or CYP11B2 | - Closed in the default model.
MAR02007 | H+ + NADPH + O2 + progesterone → 11-deoxycorticosterone + H2O + NADP+ | cytosol | 1.14.99.10 | CYP21A2 | 3487786, 3038528 Closed in the default model.
MAR07976 | H+ + NADPH + progesterone → 20alpha-hydroxy-4-pregnen-3-one + NADP+ | cytosol | - | AKR1C1 | -
MAR10066 | 20alpha-hydroxy-4-pregnen-3-one + NAD+ → H+ + NADH + progesterone | cytosol | - | AKR1C1 | 11013348, 6935192, 10557352, 8172618 Closed in the default model.
MAR02004 | 5alpha-pregnane-3,20-dione + H+ + NADH ⇌ allopregnanolone + NAD+ | cytosol | 1.1.1.50 | AKR1C4 | 12416991
MAR02005 | allopregnanolone + H+ + NADH + O2 → 21-hydroxyallopregnanolone + H2O + NAD+ | cytosol | 1.14.99.10 | CYP21A2 | 12376740
MAR02009 | 11-deoxycorticosterone + H+ + NADPH + O2 → corticosterone + H2O + NADP+ | mitochondria | 1.14.15.4 | CYP11B1 or CYP11B2 | 2592361, 1741400 Closed in the default model.
MAR02010 | corticosterone + H+ + NADPH + O2 → 18-hydroxycorticosterone + H2O + NADP+ | mitochondria | 1.14.15.5 | CYP11B2 | 2592361, 2256920 Closed in the default model.
MAR02011 | 18-hydroxycorticosterone + H+ + NADPH + O2 → aldosterone + 2 H2O + NADP+ | mitochondria | 1.14.15.5 | CYP11B2 | 2592361, 2256920 Closed in the default model.
MAR04766 | bilirubin + 2 UDP-glucuronate → bilirubin-bisglucuronoside + 2 UDP | endoplasmic reticulum | 2.4.1.17 | UGT2B10 or UGT2A3 or UGT2B28 or UGT3A1 or UGT2B4 or UGT1A6 or UGT3A2 or UGT2B7 or UGT2A1 or UGT2B15 or UGT2B17 or UGT2B11 or UGT1A5 or UGT1A9 or UGT1A1 or UGT1A8 or UGT1A10 or UGT1A3 or UGT1A7 or UGT1A4 | 10575553, 12920162, 16399341 Closed in the default model.
MAR06795 | 2 3,5-diiodo-L-tyrosine + H2O2 → dehydroalanine + 2 H2O + thyroxine | cytosol | 1.11.1.8 | TPO | - Closed in the default model.
MAR06796 | 3,5-diiodo-L-tyrosine + 3-iodo-L-tyrosine + H2O2 → dehydroalanine + 2 H2O + triiodothyronine | cytosol | 1.11.1.8 | TPO | - Closed in the default model.
MAR07930 | NAD+ + pregnenolone → H+ + NADH + progesterone | cytosol | 5.3.3.1 | HSD3B1 or HSD3B2 | -
MAR07934 | 11-deoxycorticosterone + H+ + NADPH + 2 O2 → aldosterone + 2 H2O + NADP+ | mitochondria | 1.14.15.5 | CYP11B2 | -
MAR07936 | 17alpha-hydroxypregnenolone + H+ + NADPH + 0.5 O2 → acetaldehyde + dehydroepiandrosterone + H2O + NADP+ | endoplasmic reticulum | 1.14.99.9 | CYP17A1 | - Closed in the default model.
MAR07954 | dehydroepiandrosterone + NAD+ → 4-androstene-3,17-dione + H+ + NADH | endoplasmic reticulum | 5.3.3.1 | HSD3B1 or HSD3B2 | - Closed in the default model.
MAR07940 | 4-androstene-3,17-dione + NADPH + 2 O2 → estrone + formate + 2 H2O + NADP+ | endoplasmic reticulum | - | CYP3A43 or CYP2D6 or CYP3A5 or CYP2C18 or CYP2E1 or CYP2J2 or CYP19A1 or CYP1B1 or CYP2C9 or CYP2C8 or CYP1A1 or CYP1A2 or CYP4B1 or CYP2U1 or CYP3A4 or CYP3A7 or CYP2S1 or CYP4F11 or CYP4Z1 or CYP4F12 or CYP4X1 or CYP4F8 or CYP2B6 or CYP2F1 or CYP2A13 or CYP2A7 or CYP2A6 or CYP3A7-CYP3A51P | -
MAR07962 | estrone + UDP-glucuronate → estrone-glucuronide + UDP | endoplasmic reticulum | 2.4.1.17 | UGT1A1 or UGT1A8 or UGT1A10 | - Closed in the default model.
MAR07968 | estrone + H+ + NADH → estradiol-17beta + NAD+ | endoplasmic reticulum | 1.1.1.62, 1.1.1.64 | HSD17B6 or HSD17B2 or HSD17B1 or HSD17B7 or HSD17B12 or HSD17B11 or HSD17B8 | - Closed in the default model.
MAR07648 | estradiol-17beta + UDP-glucuronate → estradiol-17beta 3-glucuronide + UDP | endoplasmic reticulum | 2.4.1.17 | UGT2B10 or UGT2A3 or UGT2B28 or UGT3A1 or UGT2B4 or UGT1A6 or UGT3A2 or UGT2B7 or UGT2A1 or UGT2B15 or UGT2B17 or UGT2B11 or UGT1A5 or UGT1A9 or UGT1A1 or UGT1A8 or UGT1A10 or UGT1A3 or UGT1A7 or UGT1A4 | -
MAR11368: ESTRr | estradiol-17beta + H+ + NADPH + O2 → estriol + H2O + NADP+ | endoplasmic reticulum | - | - | - Closed in the default model.
MAR07984 | estriol + UDP-glucuronate → 16-glucuronide-estriol + UDP | endoplasmic reticulum | 2.4.1.17 | UGT2B28 or UGT2B4 or UGT1A1 or UGT1A8 or UGT1A10 | -
MAR02041 | estrone [endoplasmic reticulum] + H+ [cytosol] + NADPH [endoplasmic reticulum] → estradiol-17beta [endoplasmic reticulum] + NADP+ [endoplasmic reticulum] | several | 1.1.1.62, 1.1.1.64 | HSD17B6 or HSD17B2 or HSD17B1 or HSD17B7 or HSD17B12 or HSD17B11 or HSD17B8 | 19027824 Closed in the default model.
MAR01459: Testicular 17-Beta-Hydroxysteroid Dehydrogenase | estrone + H+ + NADPH → estradiol-17beta + NADP+ | endoplasmic reticulum | 1.1.1.62 | HSD17B7 | 12732193 Closed in the default model.
MAR07955 | 4-androstene-3,17-dione + H+ + NADH → NAD+ + testosterone | endoplasmic reticulum | 1.1.1.239 | HSD17B6 or HSD17B2 or HSD17B8 | - Closed in the default model.
MAR07941 | NADPH + 2 O2 + testosterone → estradiol-17beta + formate + 2 H2O + NADP+ | endoplasmic reticulum | - | CYP3A43 or CYP2D6 or CYP3A5 or CYP2C18 or CYP2E1 or CYP2J2 or CYP19A1 or CYP1B1 or CYP2C9 or CYP2C8 or CYP1A1 or CYP1A2 or CYP4B1 or CYP2U1 or CYP3A4 or CYP3A7 or CYP2S1 or CYP4F11 or CYP4Z1 or CYP4F12 or CYP4X1 or CYP4F8 or CYP2B6 or CYP2F1 or CYP2A13 or CYP2A7 or CYP2A6 or CYP3A7-CYP3A51P | -
MAR07957 | H+ + NADPH + O2 + testosterone → 19-hydroxytestosterone + H2O + NADP+ | endoplasmic reticulum | 1.14.14.1 | CYP3A43 or CYP2D6 or CYP3A5 or CYP2C18 or CYP2E1 or CYP2J2 or CYP19A1 or CYP1B1 or CYP2C9 or CYP2C8 or CYP1A1 or CYP1A2 or CYP4B1 or CYP2U1 or CYP3A4 or CYP3A7 or CYP2C19 or CYP2S1 or CYP4F11 or CYP4Z1 or CYP4F12 or CYP4X1 or CYP4F8 or CYP2B6 or CYP2F1 or CYP2A13 or CYP2A7 or CYP2A6 or CYP3A7-CYP3A51P | - Closed in the default model.
MAR07958 | H+ + NADPH + O2 + testosterone → 6beta-hydroxytestosterone + H2O + NADP+ | endoplasmic reticulum | 1.14.14.1 | CYP3A7 or CYP3A7-CYP3A51P | - Closed in the default model.
MAR07959 | testosterone + UDP-glucuronate → testosterone glucuronide + UDP | endoplasmic reticulum | 2.4.1.17 | UGT2B28 or UGT2B7 or UGT2B17 or UGT1A1 or UGT1A8 or UGT1A10 | -
MAR07939 | 17alpha-hydroxypregnenolone + NAD+ → 17alpha-hydroxyprogesterone + H+ + NADH | endoplasmic reticulum | 5.3.3.1 | HSD3B1 or HSD3B2 | - Closed in the default model.
MAR07928 | 17alpha-hydroxyprogesterone + H+ + NADPH + O2 → 11-deoxycortisol + H2O + NADP+ | endoplasmic reticulum | 1.14.99.10 | CYP21A2 | -
MAR07938 | 17alpha-hydroxyprogesterone + H+ + NADPH + 0.5 O2 → 4-androstene-3,17-dione + acetaldehyde + H2O + NADP+ | endoplasmic reticulum | 1.14.99.9 | CYP17A1 | - Closed in the default model.
MAR07942 | cortisone + H+ + NADPH → cortisol + NADP+ | endoplasmic reticulum | 1.1.1.146 | HSD11B1 | - Closed in the default model.
MAR03257: RE2768R | cortisol + H+ + NADPH → 11beta-hydroxyandrost-4-ene-3,17-dione + acetaldehyde + H2O + NADP+ | endoplasmic reticulum | 2.3.1.65 | CYP17A1 | 10049998
MAR07943 | cortisone + H+ + NADH → cortisol + NAD+ | endoplasmic reticulum | 1.1.1.- | HSD11B2 | - Closed in the default model.
MAR07945 | estrone 3-sulfate + H2O → estrone + H+ + sulfate | endoplasmic reticulum | 3.1.6.2 | STS | - Closed in the default model.
MAR07948 | H2O + pregnenolone sulfate → H+ + pregnenolone + sulfate | endoplasmic reticulum | 3.1.6.2 | STS | - Closed in the default model.
MAR07931 | NAD+ + pregnenolone → H+ + NADH + progesterone | endoplasmic reticulum | 5.3.3.1 | HSD3B1 or HSD3B2 | - Closed in the default model.
MAR07932 | H+ + NADPH + O2 + progesterone → 11-deoxycorticosterone + H2O + NADP+ | endoplasmic reticulum | 1.14.99.10 | CYP21A2 | - Closed in the default model.
MAR07937 | H+ + NADPH + O2 + progesterone → 17alpha-hydroxyprogesterone + H2O + NADP+ | endoplasmic reticulum | 1.14.99.9 | CYP17A1 | - Closed in the default model.
MAR07950 | cholesterol-sulfate + H2O → cholesterol + H+ + sulfate | endoplasmic reticulum | 3.1.6.2 | STS | - Closed in the default model.
MAR07952 | dehydroepiandrosterone sulfate + H2O → dehydroepiandrosterone + H+ + sulfate | endoplasmic reticulum | 3.1.6.2 | STS | - Closed in the default model.
MAR07965 | androsterone + UDP-glucuronate → androsterone-glucuronide + UDP | endoplasmic reticulum | 2.4.1.17 | UGT2B28 or UGT2B7 or UGT2B17 or UGT1A1 or UGT1A8 or UGT1A10 | -
MAR07970 | androsterone + H+ + NADPH + 1.5 O2 → 16alpha-hydroxydehydroepiandrosterone + 2 H2O + NADP+ | endoplasmic reticulum | 1.1.1.270 | HSD17B7 | -
MAR07971 | 16alpha-hydroxydehydroepiandrosterone + H+ + NADH → 5alpha-androstane-3,17-dione + H2O + NAD+ | endoplasmic reticulum | 5.3.3.1 | HSD3B1 or HSD3B2 | - Closed in the default model.
MAR07972 | 16alpha-hydroxydehydroepiandrosterone + H+ + NADPH → 5alpha-androstane-3,17-dione + H2O + NADP+ | endoplasmic reticulum | 5.3.3.1 | HSD3B1 or HSD3B2 | -
MAR07973 | 17alpha-hydroxypregnenolone + NAD+ → 17alpha-hydroxyprogesterone + H+ + NADH | cytosol | 5.3.3.1 | HSD3B1 or HSD3B2 | - Closed in the default model.
MAR01989 | 17alpha-hydroxyprogesterone + H+ + NADPH + O2 → 21-deoxycortisol + H2O + NADP+ | cytosol | 1.14.15.4 | CYP11B1 or CYP11B2 | - Closed in the default model.
MAR07974 | 5-alpha-dihydrotestosterone + PAPS → 5alpha-dihydrotestosterone-sulfate + H+ + PAP | cytosol | 2.8.2.14 | SULT2A1 | - Closed in the default model.
MAR07978 | PAPS + testosterone → H+ + PAP + testosterone sulfate | cytosol | 2.8.2.14 | SULT2A1 | - Closed in the default model.
MAR07980 | etiocholanolone + UDP-glucuronate → etiocholan-3alpha-ol-17-one 3-glucuronide + UDP | endoplasmic reticulum | 2.4.1.17 | UGT1A1 or UGT1A8 or UGT1A10 | -
MAR07987 | 5-alpha-dihydrotestosterone + UDP-glucuronate → 5alpha-dihydrotestosterone-glucuronide + UDP | endoplasmic reticulum | 2.4.1.17 | UGT2B28 or UGT2B4 or UGT1A1 or UGT1A8 or UGT1A10 | -
MAR01820: UDP-Glucuronosyltransferase 1-10 Precursor, Microsomal | bilirubin + UDP-glucuronate ⇌ bilirubin-monoglucuronoside + UDP | endoplasmic reticulum | 2.4.1.17 | UGT1A8 | 7945246
MAR09937: Hydroxylation of Androst-4-Ene-3, 17-Dione | 4-androstene-3,17-dione + H+ + NADPH + O2 → H2O + NADP+ + 19-Hydroxyandrost-4-Ene-3,17-Dione | cytosol | 1.14.14.1 | CYP2D6 | 21962087 Closed in the default model.
MAR11369: ESTR2r | 16alpha-hydroxyestrone + H+ + NADH → estriol + NAD+ | endoplasmic reticulum | 6.2.1.2 | - | - Closed in the default model.

Genes: ACAA1, EHHADH, HSD17B4, HSD17B10, HADHA, HADH, STS, STARD7, STARD8, STARD13, STAR, STARD9, STARD4, STARD5, STARD6, STARD10, COQ6, CYP2E1, CYP4V2, CYP11A1, CYP21A2, HSD3B1, HSD3B2, CYP11B1, CYP11B2, CYP17A1, SRD5A3, SRD5A1, SRD5A2, AKR1C2, AKR1C1, AKR1C3, AKR1C4, UGT2B10, UGT2A3, UGT2B28, UGT3A1, UGT2B4, UGT1A6, UGT3A2, UGT2B7, UGT2A1, UGT2B15, UGT2B17, UGT2B11, UGT1A5, UGT1A9, UGT1A1, UGT1A8, UGT1A10, UGT1A3, UGT1A7, UGT1A4, TPO, CYP3A43, CYP2D6, CYP3A5, CYP2C18, CYP2J2, CYP19A1, CYP1B1, CYP2C9, CYP2C8, CYP1A1, CYP1A2, CYP4B1, CYP2U1, CYP3A4, CYP3A7, CYP2S1, CYP4F11, CYP4Z1, CYP4F12, CYP4X1, CYP4F8, CYP2B6, CYP2F1, CYP2A13, CYP2A7, CYP2A6, CYP3A7-CYP3A51P, HSD11B1, HSD11B2, HSD17B6, HSD17B2, HSD17B8, CYP2C19, HSD17B1, HSD17B7, HSD17B12, HSD17B11, SULT2A1